Organism: Escherichia coli
Category: Metabolic

Description
Phospholipids are membrane components in E. coli. The major phospholipids of E. coli are phosphatidylethanolamine, phosphatidylglycerol and cardiolipin. All phospholipids contain sn-glycerol-3-phosphate esterified with fatty acids at the sn-1 and sn-2 positions. The reaction starts from a glycerone phosphate (dihydroxyacetone phosphate) produced in glycolysis. The glycerone phosphate is transformed to a sn-glycerol 3-phosphate (glycerol 3 phosphate) by NADPH driven glycerol-3-phosphate dehydrogenase. Sn-glycerol 3-phosphate is transformed to a 1-acyl-sn-glycerol 3-phosphate(1-oleyl-2-lyso-phosphatidate , 1-palmitoylglycerol 3-phosphate , 1-stearoyl-sn-glycerol 3-phosphate). This can be achieve by a sn-glycerol-3-phosphate 1-0-acyltransferase that interacts either with a long-chain acyl-CoA or with an acyl-[acp]. The 1-acyl-sn-glycerol 3-phosphate is transformed into a 1,2-diacyl-sn-glycerol 3-phosphate through a 1-acylglycerol-3-phosphate O-acyltransferase. This compound is then converted into a CPD-diacylglycerol through a CTP (phosphatidate cytididyltransferase. CPD-diacylglycerol can be transformed either to a L-1-phosphatidylserine or a L-1-phosphatidylglycerol-phosphate through a phosphatidylserine synthase or a phosphatidylglycerophosphate synthase respectively. The L-1-phosphatidylserine transforms into L-1-phosphatidylethanolamine through a phosphatidylserine decarboxylase, o the other hand L-1-phosphatidylglycerol-phosphate gets transformed into a L-1-phosphatidyl-glycerol through a phosphatidylglycerophosphatase. These 2 products combines produce a cardiolipin and a ethanolamine. The L-1 phosphatidyl-glycerol can also interact with cardiolipin synthase resulting in a glycerol and a cardiolipin.

References
PMID 26443744

Pathway: Phospholipid Biosynthesis CL(14:1(9Z)/15:1(11Z)/18:1(9Z)/25:1(11Z)) (PW760157)